modelPP_Amylase (edkerk/pcSecYeastSpecies): Reactions with no subsystem (part 110 of 129)
Organism: Komagataella phaffii GS115
18092 reactions and 849 genes.

16168. r_PAS_chr4_0818_peptide_translation
   1126 H2O + 563 ATP + 563 GTP + 9 L-Tyrosyl-tRNA(Tyr) + 10 L-Alanyl-tRNA(Ala) + 17 L-Arginyl-tRNA(Arg) + 14 L-Asparaginyl-tRNA(Asn) + 9 L-Cysteinyl-tRNA(Cys) + 10 L-Glutaminyl-tRNA(Gln) + 18 Glycyl-tRNA(Gly) + 5 L-Histidyl-tRNA(His) + 21 L-Isoleucyl-tRNA(Ile) + 26 L-Leucyl-tRNA(Leu) + 21 L-Lysine-tRNA (Lys) + 10 L-Methionyl-tRNA (Met) + 12 L-Phenylalanyl-tRNA(Phe) + 9 L-Prolyl-tRNA(Pro) + 16 L-Seryl-tRNA(Ser) + 19 L-Threonyl-tRNA(Thr) + 5 L-Tryptophanyl-tRNA(Trp) + 14 L-Valyl-tRNA(Val) + 13 L-Aspartyl-tRNA(Asp) + 23 L-Glutamyl-tRNA(Glu) -> 1126 H+ + 1126 Phosphate + 563 ADP + 563 GDP + 9 tRNA(Tyr) + 10 tRNA(Ala) + 17 tRNA(Arg) + 14 tRNA(Asn) + 9 tRNA(Cys) + 10 tRNA(Gln) + 18 tRNA(Gly) + 5 tRNA(His) + 21 tRNA(Ile) + 26 tRNA(Leu) + 21 tRNA(Lys) + 10 tRNA(Met) + 12 tRNA(Phe) + 9 tRNA(Pro) + 16 tRNA(Ser) + 19 tRNA(Thr) + 5 tRNA(Trp) + 14 tRNA(Val) + 13 tRNA(Asp) + 23 tRNA (Glu) + PAS_chr4_0818_peptide  (cytoplasm)

16169. r_PAS_chr4_0819_peptide_translation
   1962 H2O + 981 ATP + 981 GTP + 13 L-Tyrosyl-tRNA(Tyr) + 39 L-Alanyl-tRNA(Ala) + 31 L-Arginyl-tRNA(Arg) + 25 L-Asparaginyl-tRNA(Asn) + 4 L-Cysteinyl-tRNA(Cys) + 16 L-Glutaminyl-tRNA(Gln) + 26 Glycyl-tRNA(Gly) + 7 L-Histidyl-tRNA(His) + 34 L-Isoleucyl-tRNA(Ile) + 52 L-Leucyl-tRNA(Leu) + 26 L-Lysine-tRNA (Lys) + 13 L-Methionyl-tRNA (Met) + 16 L-Phenylalanyl-tRNA(Phe) + 26 L-Prolyl-tRNA(Pro) + 41 L-Seryl-tRNA(Ser) + 28 L-Threonyl-tRNA(Thr) + 3 L-Tryptophanyl-tRNA(Trp) + 34 L-Valyl-tRNA(Val) + 24 L-Aspartyl-tRNA(Asp) + 32 L-Glutamyl-tRNA(Glu) -> 1962 H+ + 1962 Phosphate + 981 ADP + 981 GDP + 13 tRNA(Tyr) + 39 tRNA(Ala) + 31 tRNA(Arg) + 25 tRNA(Asn) + 4 tRNA(Cys) + 16 tRNA(Gln) + 26 tRNA(Gly) + 7 tRNA(His) + 34 tRNA(Ile) + 52 tRNA(Leu) + 26 tRNA(Lys) + 13 tRNA(Met) + 16 tRNA(Phe) + 26 tRNA(Pro) + 41 tRNA(Ser) + 28 tRNA(Thr) + 3 tRNA(Trp) + 34 tRNA(Val) + 24 tRNA(Asp) + 32 tRNA (Glu) + PAS_chr4_0819_peptide  (cytoplasm)

16170. r_PAS_chr4_0821_peptide_translation
   2658 H2O + 1329 ATP + 1329 GTP + 30 L-Tyrosyl-tRNA(Tyr) + 43 L-Alanyl-tRNA(Ala) + 33 L-Arginyl-tRNA(Arg) + 31 L-Asparaginyl-tRNA(Asn) + 11 L-Cysteinyl-tRNA(Cys) + 15 L-Glutaminyl-tRNA(Gln) + 59 Glycyl-tRNA(Gly) + 23 L-Histidyl-tRNA(His) + 33 L-Isoleucyl-tRNA(Ile) + 49 L-Leucyl-tRNA(Leu) + 38 L-Lysine-tRNA (Lys) + 17 L-Methionyl-tRNA (Met) + 28 L-Phenylalanyl-tRNA(Phe) + 44 L-Prolyl-tRNA(Pro) + 45 L-Seryl-tRNA(Ser) + 37 L-Threonyl-tRNA(Thr) + 9 L-Tryptophanyl-tRNA(Trp) + 36 L-Valyl-tRNA(Val) + 43 L-Aspartyl-tRNA(Asp) + 40 L-Glutamyl-tRNA(Glu) -> 2658 H+ + 2658 Phosphate + 1329 ADP + 1329 GDP + 30 tRNA(Tyr) + 43 tRNA(Ala) + 33 tRNA(Arg) + 31 tRNA(Asn) + 11 tRNA(Cys) + 15 tRNA(Gln) + 59 tRNA(Gly) + 23 tRNA(His) + 33 tRNA(Ile) + 49 tRNA(Leu) + 38 tRNA(Lys) + 17 tRNA(Met) + 28 tRNA(Phe) + 44 tRNA(Pro) + 45 tRNA(Ser) + 37 tRNA(Thr) + 9 tRNA(Trp) + 36 tRNA(Val) + 43 tRNA(Asp) + 40 tRNA (Glu) + PAS_chr4_0821_peptide  (cytoplasm)

16171. r_PAS_chr4_0826_peptide_translation
   1346 H2O + 673 ATP + 673 GTP + 8 L-Tyrosyl-tRNA(Tyr) + 19 L-Alanyl-tRNA(Ala) + 21 L-Arginyl-tRNA(Arg) + 24 L-Asparaginyl-tRNA(Asn) + 7 L-Cysteinyl-tRNA(Cys) + 10 L-Glutaminyl-tRNA(Gln) + 14 Glycyl-tRNA(Gly) + 7 L-Histidyl-tRNA(His) + 26 L-Isoleucyl-tRNA(Ile) + 22 L-Leucyl-tRNA(Leu) + 21 L-Lysine-tRNA (Lys) + 5 L-Methionyl-tRNA (Met) + 15 L-Phenylalanyl-tRNA(Phe) + 19 L-Prolyl-tRNA(Pro) + 24 L-Seryl-tRNA(Ser) + 16 L-Threonyl-tRNA(Thr) + 2 L-Tryptophanyl-tRNA(Trp) + 30 L-Valyl-tRNA(Val) + 24 L-Aspartyl-tRNA(Asp) + 22 L-Glutamyl-tRNA(Glu) -> 1346 H+ + 1346 Phosphate + 673 ADP + 673 GDP + 8 tRNA(Tyr) + 19 tRNA(Ala) + 21 tRNA(Arg) + 24 tRNA(Asn) + 7 tRNA(Cys) + 10 tRNA(Gln) + 14 tRNA(Gly) + 7 tRNA(His) + 26 tRNA(Ile) + 22 tRNA(Leu) + 21 tRNA(Lys) + 5 tRNA(Met) + 15 tRNA(Phe) + 19 tRNA(Pro) + 24 tRNA(Ser) + 16 tRNA(Thr) + 2 tRNA(Trp) + 30 tRNA(Val) + 24 tRNA(Asp) + 22 tRNA (Glu) + PAS_chr4_0826_peptide  (cytoplasm)

16172. r_PAS_chr4_0830_peptide_translation
   1858 H2O + 929 ATP + 929 GTP + 16 L-Tyrosyl-tRNA(Tyr) + 32 L-Alanyl-tRNA(Ala) + 22 L-Arginyl-tRNA(Arg) + 24 L-Asparaginyl-tRNA(Asn) + 4 L-Cysteinyl-tRNA(Cys) + 11 L-Glutaminyl-tRNA(Gln) + 32 Glycyl-tRNA(Gly) + 18 L-Histidyl-tRNA(His) + 29 L-Isoleucyl-tRNA(Ile) + 52 L-Leucyl-tRNA(Leu) + 28 L-Lysine-tRNA (Lys) + 14 L-Methionyl-tRNA (Met) + 24 L-Phenylalanyl-tRNA(Phe) + 17 L-Prolyl-tRNA(Pro) + 32 L-Seryl-tRNA(Ser) + 19 L-Threonyl-tRNA(Thr) + 3 L-Tryptophanyl-tRNA(Trp) + 28 L-Valyl-tRNA(Val) + 32 L-Aspartyl-tRNA(Asp) + 27 L-Glutamyl-tRNA(Glu) -> 1858 H+ + 1858 Phosphate + 929 ADP + 929 GDP + 16 tRNA(Tyr) + 32 tRNA(Ala) + 22 tRNA(Arg) + 24 tRNA(Asn) + 4 tRNA(Cys) + 11 tRNA(Gln) + 32 tRNA(Gly) + 18 tRNA(His) + 29 tRNA(Ile) + 52 tRNA(Leu) + 28 tRNA(Lys) + 14 tRNA(Met) + 24 tRNA(Phe) + 17 tRNA(Pro) + 32 tRNA(Ser) + 19 tRNA(Thr) + 3 tRNA(Trp) + 28 tRNA(Val) + 32 tRNA(Asp) + 27 tRNA (Glu) + PAS_chr4_0830_peptide  (cytoplasm)

16173. r_PAS_chr4_0836_peptide_translation
   2586 H2O + 1293 ATP + 1293 GTP + 17 L-Tyrosyl-tRNA(Tyr) + 45 L-Alanyl-tRNA(Ala) + 24 L-Arginyl-tRNA(Arg) + 17 L-Asparaginyl-tRNA(Asn) + 5 L-Cysteinyl-tRNA(Cys) + 13 L-Glutaminyl-tRNA(Gln) + 51 Glycyl-tRNA(Gly) + 6 L-Histidyl-tRNA(His) + 37 L-Isoleucyl-tRNA(Ile) + 79 L-Leucyl-tRNA(Leu) + 25 L-Lysine-tRNA (Lys) + 19 L-Methionyl-tRNA (Met) + 44 L-Phenylalanyl-tRNA(Phe) + 37 L-Prolyl-tRNA(Pro) + 59 L-Seryl-tRNA(Ser) + 40 L-Threonyl-tRNA(Thr) + 12 L-Tryptophanyl-tRNA(Trp) + 47 L-Valyl-tRNA(Val) + 33 L-Aspartyl-tRNA(Asp) + 36 L-Glutamyl-tRNA(Glu) -> 2586 H+ + 2586 Phosphate + 1293 ADP + 1293 GDP + 17 tRNA(Tyr) + 45 tRNA(Ala) + 24 tRNA(Arg) + 17 tRNA(Asn) + 5 tRNA(Cys) + 13 tRNA(Gln) + 51 tRNA(Gly) + 6 tRNA(His) + 37 tRNA(Ile) + 79 tRNA(Leu) + 25 tRNA(Lys) + 19 tRNA(Met) + 44 tRNA(Phe) + 37 tRNA(Pro) + 59 tRNA(Ser) + 40 tRNA(Thr) + 12 tRNA(Trp) + 47 tRNA(Val) + 33 tRNA(Asp) + 36 tRNA (Glu) + PAS_chr4_0836_peptide  (cytoplasm)

16174. r_PAS_chr4_0840_peptide_translation
   530 H2O + 265 ATP + 265 GTP + 4 L-Tyrosyl-tRNA(Tyr) + 7 L-Alanyl-tRNA(Ala) + 3 L-Arginyl-tRNA(Arg) + 7 L-Asparaginyl-tRNA(Asn) + 2 L-Cysteinyl-tRNA(Cys) + 6 L-Glutaminyl-tRNA(Gln) + 7 Glycyl-tRNA(Gly) + 2 L-Histidyl-tRNA(His) + 6 L-Isoleucyl-tRNA(Ile) + 20 L-Leucyl-tRNA(Leu) + 11 L-Lysine-tRNA (Lys) + 4 L-Methionyl-tRNA (Met) + 6 L-Phenylalanyl-tRNA(Phe) + 4 L-Prolyl-tRNA(Pro) + 10 L-Seryl-tRNA(Ser) + 9 L-Threonyl-tRNA(Thr) + 12 L-Valyl-tRNA(Val) + 5 L-Aspartyl-tRNA(Asp) + 7 L-Glutamyl-tRNA(Glu) -> 530 H+ + 530 Phosphate + 265 ADP + 265 GDP + 4 tRNA(Tyr) + 7 tRNA(Ala) + 3 tRNA(Arg) + 7 tRNA(Asn) + 2 tRNA(Cys) + 6 tRNA(Gln) + 7 tRNA(Gly) + 2 tRNA(His) + 6 tRNA(Ile) + 20 tRNA(Leu) + 11 tRNA(Lys) + 4 tRNA(Met) + 6 tRNA(Phe) + 4 tRNA(Pro) + 10 tRNA(Ser) + 9 tRNA(Thr) + 12 tRNA(Val) + 5 tRNA(Asp) + 7 tRNA (Glu) + PAS_chr4_0840_peptide  (cytoplasm)

16175. r_PAS_chr4_0842_peptide_translation
   1286 H2O + 643 ATP + 643 GTP + 16 L-Tyrosyl-tRNA(Tyr) + 16 L-Alanyl-tRNA(Ala) + 8 L-Arginyl-tRNA(Arg) + 18 L-Asparaginyl-tRNA(Asn) + 4 L-Cysteinyl-tRNA(Cys) + 15 L-Glutaminyl-tRNA(Gln) + 22 Glycyl-tRNA(Gly) + 10 L-Histidyl-tRNA(His) + 15 L-Isoleucyl-tRNA(Ile) + 30 L-Leucyl-tRNA(Leu) + 30 L-Lysine-tRNA (Lys) + 4 L-Methionyl-tRNA (Met) + 17 L-Phenylalanyl-tRNA(Phe) + 14 L-Prolyl-tRNA(Pro) + 20 L-Seryl-tRNA(Ser) + 13 L-Threonyl-tRNA(Thr) + 5 L-Tryptophanyl-tRNA(Trp) + 17 L-Valyl-tRNA(Val) + 21 L-Aspartyl-tRNA(Asp) + 26 L-Glutamyl-tRNA(Glu) -> 1286 H+ + 1286 Phosphate + 643 ADP + 643 GDP + 16 tRNA(Tyr) + 16 tRNA(Ala) + 8 tRNA(Arg) + 18 tRNA(Asn) + 4 tRNA(Cys) + 15 tRNA(Gln) + 22 tRNA(Gly) + 10 tRNA(His) + 15 tRNA(Ile) + 30 tRNA(Leu) + 30 tRNA(Lys) + 4 tRNA(Met) + 17 tRNA(Phe) + 14 tRNA(Pro) + 20 tRNA(Ser) + 13 tRNA(Thr) + 5 tRNA(Trp) + 17 tRNA(Val) + 21 tRNA(Asp) + 26 tRNA (Glu) + PAS_chr4_0842_peptide  (cytoplasm)

16176. r_PAS_chr4_0847_peptide_translation
   1642 H2O + 821 ATP + 821 GTP + 17 L-Tyrosyl-tRNA(Tyr) + 18 L-Alanyl-tRNA(Ala) + 14 L-Arginyl-tRNA(Arg) + 22 L-Asparaginyl-tRNA(Asn) + L-Cysteinyl-tRNA(Cys) + 11 L-Glutaminyl-tRNA(Gln) + 17 Glycyl-tRNA(Gly) + 12 L-Histidyl-tRNA(His) + 19 L-Isoleucyl-tRNA(Ile) + 48 L-Leucyl-tRNA(Leu) + 19 L-Lysine-tRNA (Lys) + 5 L-Methionyl-tRNA (Met) + 24 L-Phenylalanyl-tRNA(Phe) + 27 L-Prolyl-tRNA(Pro) + 25 L-Seryl-tRNA(Ser) + 15 L-Threonyl-tRNA(Thr) + 10 L-Tryptophanyl-tRNA(Trp) + 32 L-Valyl-tRNA(Val) + 30 L-Aspartyl-tRNA(Asp) + 44 L-Glutamyl-tRNA(Glu) -> 1642 H+ + 1642 Phosphate + 821 ADP + 821 GDP + 17 tRNA(Tyr) + 18 tRNA(Ala) + 14 tRNA(Arg) + 22 tRNA(Asn) + tRNA(Cys) + 11 tRNA(Gln) + 17 tRNA(Gly) + 12 tRNA(His) + 19 tRNA(Ile) + 48 tRNA(Leu) + 19 tRNA(Lys) + 5 tRNA(Met) + 24 tRNA(Phe) + 27 tRNA(Pro) + 25 tRNA(Ser) + 15 tRNA(Thr) + 10 tRNA(Trp) + 32 tRNA(Val) + 30 tRNA(Asp) + 44 tRNA (Glu) + PAS_chr4_0847_peptide  (cytoplasm)

16177. r_PAS_chr4_0865_peptide_translation
   1906 H2O + 953 ATP + 953 GTP + 16 L-Tyrosyl-tRNA(Tyr) + 27 L-Alanyl-tRNA(Ala) + 23 L-Arginyl-tRNA(Arg) + 22 L-Asparaginyl-tRNA(Asn) + 10 L-Cysteinyl-tRNA(Cys) + 20 L-Glutaminyl-tRNA(Gln) + 31 Glycyl-tRNA(Gly) + 14 L-Histidyl-tRNA(His) + 24 L-Isoleucyl-tRNA(Ile) + 42 L-Leucyl-tRNA(Leu) + 21 L-Lysine-tRNA (Lys) + 8 L-Methionyl-tRNA (Met) + 22 L-Phenylalanyl-tRNA(Phe) + 23 L-Prolyl-tRNA(Pro) + 50 L-Seryl-tRNA(Ser) + 21 L-Threonyl-tRNA(Thr) + 8 L-Tryptophanyl-tRNA(Trp) + 35 L-Valyl-tRNA(Val) + 26 L-Aspartyl-tRNA(Asp) + 33 L-Glutamyl-tRNA(Glu) -> 1906 H+ + 1906 Phosphate + 953 ADP + 953 GDP + 16 tRNA(Tyr) + 27 tRNA(Ala) + 23 tRNA(Arg) + 22 tRNA(Asn) + 10 tRNA(Cys) + 20 tRNA(Gln) + 31 tRNA(Gly) + 14 tRNA(His) + 24 tRNA(Ile) + 42 tRNA(Leu) + 21 tRNA(Lys) + 8 tRNA(Met) + 22 tRNA(Phe) + 23 tRNA(Pro) + 50 tRNA(Ser) + 21 tRNA(Thr) + 8 tRNA(Trp) + 35 tRNA(Val) + 26 tRNA(Asp) + 33 tRNA (Glu) + PAS_chr4_0865_peptide  (cytoplasm)

16178. r_PAS_chr4_0866_peptide_translation
   1658 H2O + 829 ATP + 829 GTP + 15 L-Tyrosyl-tRNA(Tyr) + 36 L-Alanyl-tRNA(Ala) + 27 L-Arginyl-tRNA(Arg) + 12 L-Asparaginyl-tRNA(Asn) + 7 L-Cysteinyl-tRNA(Cys) + 12 L-Glutaminyl-tRNA(Gln) + 19 Glycyl-tRNA(Gly) + 11 L-Histidyl-tRNA(His) + 28 L-Isoleucyl-tRNA(Ile) + 45 L-Leucyl-tRNA(Leu) + 17 L-Lysine-tRNA (Lys) + 3 L-Methionyl-tRNA (Met) + 20 L-Phenylalanyl-tRNA(Phe) + 20 L-Prolyl-tRNA(Pro) + 38 L-Seryl-tRNA(Ser) + 23 L-Threonyl-tRNA(Thr) + 10 L-Tryptophanyl-tRNA(Trp) + 34 L-Valyl-tRNA(Val) + 20 L-Aspartyl-tRNA(Asp) + 17 L-Glutamyl-tRNA(Glu) -> 1658 H+ + 1658 Phosphate + 829 ADP + 829 GDP + 15 tRNA(Tyr) + 36 tRNA(Ala) + 27 tRNA(Arg) + 12 tRNA(Asn) + 7 tRNA(Cys) + 12 tRNA(Gln) + 19 tRNA(Gly) + 11 tRNA(His) + 28 tRNA(Ile) + 45 tRNA(Leu) + 17 tRNA(Lys) + 3 tRNA(Met) + 20 tRNA(Phe) + 20 tRNA(Pro) + 38 tRNA(Ser) + 23 tRNA(Thr) + 10 tRNA(Trp) + 34 tRNA(Val) + 20 tRNA(Asp) + 17 tRNA (Glu) + PAS_chr4_0866_peptide  (cytoplasm)

16179. r_PAS_chr4_0874_peptide_translation
   730 H2O + 365 ATP + 365 GTP + 8 L-Tyrosyl-tRNA(Tyr) + 9 L-Alanyl-tRNA(Ala) + 6 L-Arginyl-tRNA(Arg) + 10 L-Asparaginyl-tRNA(Asn) + L-Cysteinyl-tRNA(Cys) + 9 L-Glutaminyl-tRNA(Gln) + 9 Glycyl-tRNA(Gly) + L-Histidyl-tRNA(His) + 13 L-Isoleucyl-tRNA(Ile) + 16 L-Leucyl-tRNA(Leu) + 12 L-Lysine-tRNA (Lys) + 4 L-Methionyl-tRNA (Met) + 11 L-Phenylalanyl-tRNA(Phe) + 6 L-Prolyl-tRNA(Pro) + 18 L-Seryl-tRNA(Ser) + 12 L-Threonyl-tRNA(Thr) + 4 L-Tryptophanyl-tRNA(Trp) + 18 L-Valyl-tRNA(Val) + 9 L-Aspartyl-tRNA(Asp) + 6 L-Glutamyl-tRNA(Glu) -> 730 H+ + 730 Phosphate + 365 ADP + 365 GDP + 8 tRNA(Tyr) + 9 tRNA(Ala) + 6 tRNA(Arg) + 10 tRNA(Asn) + tRNA(Cys) + 9 tRNA(Gln) + 9 tRNA(Gly) + tRNA(His) + 13 tRNA(Ile) + 16 tRNA(Leu) + 12 tRNA(Lys) + 4 tRNA(Met) + 11 tRNA(Phe) + 6 tRNA(Pro) + 18 tRNA(Ser) + 12 tRNA(Thr) + 4 tRNA(Trp) + 18 tRNA(Val) + 9 tRNA(Asp) + 6 tRNA (Glu) + PAS_chr4_0874_peptide  (cytoplasm)

16180. r_PAS_chr4_0877_peptide_translation
   1226 H2O + 613 ATP + 613 GTP + 8 L-Tyrosyl-tRNA(Tyr) + 29 L-Alanyl-tRNA(Ala) + 20 L-Arginyl-tRNA(Arg) + 13 L-Asparaginyl-tRNA(Asn) + 3 L-Cysteinyl-tRNA(Cys) + 11 L-Glutaminyl-tRNA(Gln) + 23 Glycyl-tRNA(Gly) + 5 L-Histidyl-tRNA(His) + 17 L-Isoleucyl-tRNA(Ile) + 35 L-Leucyl-tRNA(Leu) + 13 L-Lysine-tRNA (Lys) + 12 L-Methionyl-tRNA (Met) + 14 L-Phenylalanyl-tRNA(Phe) + 14 L-Prolyl-tRNA(Pro) + 25 L-Seryl-tRNA(Ser) + 24 L-Threonyl-tRNA(Thr) + 4 L-Tryptophanyl-tRNA(Trp) + 16 L-Valyl-tRNA(Val) + 10 L-Aspartyl-tRNA(Asp) + 10 L-Glutamyl-tRNA(Glu) -> 1226 H+ + 1226 Phosphate + 613 ADP + 613 GDP + 8 tRNA(Tyr) + 29 tRNA(Ala) + 20 tRNA(Arg) + 13 tRNA(Asn) + 3 tRNA(Cys) + 11 tRNA(Gln) + 23 tRNA(Gly) + 5 tRNA(His) + 17 tRNA(Ile) + 35 tRNA(Leu) + 13 tRNA(Lys) + 12 tRNA(Met) + 14 tRNA(Phe) + 14 tRNA(Pro) + 25 tRNA(Ser) + 24 tRNA(Thr) + 4 tRNA(Trp) + 16 tRNA(Val) + 10 tRNA(Asp) + 10 tRNA (Glu) + PAS_chr4_0877_peptide  (cytoplasm)

16181. r_PAS_chr4_0892_peptide_translation
   382 H2O + 191 ATP + 191 GTP + 3 L-Tyrosyl-tRNA(Tyr) + 9 L-Alanyl-tRNA(Ala) + 4 L-Arginyl-tRNA(Arg) + 10 L-Asparaginyl-tRNA(Asn) + 6 L-Glutaminyl-tRNA(Gln) + 3 Glycyl-tRNA(Gly) + L-Histidyl-tRNA(His) + 4 L-Isoleucyl-tRNA(Ile) + 12 L-Leucyl-tRNA(Leu) + 8 L-Lysine-tRNA (Lys) + 2 L-Methionyl-tRNA (Met) + 4 L-Phenylalanyl-tRNA(Phe) + L-Prolyl-tRNA(Pro) + 7 L-Seryl-tRNA(Ser) + 3 L-Threonyl-tRNA(Thr) + L-Tryptophanyl-tRNA(Trp) + 5 L-Valyl-tRNA(Val) + 8 L-Aspartyl-tRNA(Asp) + 4 L-Glutamyl-tRNA(Glu) -> 382 H+ + 382 Phosphate + 191 ADP + 191 GDP + 3 tRNA(Tyr) + 9 tRNA(Ala) + 4 tRNA(Arg) + 10 tRNA(Asn) + 6 tRNA(Gln) + 3 tRNA(Gly) + tRNA(His) + 4 tRNA(Ile) + 12 tRNA(Leu) + 8 tRNA(Lys) + 2 tRNA(Met) + 4 tRNA(Phe) + tRNA(Pro) + 7 tRNA(Ser) + 3 tRNA(Thr) + tRNA(Trp) + 5 tRNA(Val) + 8 tRNA(Asp) + 4 tRNA (Glu) + PAS_chr4_0892_peptide  (cytoplasm)

16182. r_PAS_chr4_0906_peptide_translation
   690 H2O + 345 ATP + 345 GTP + 7 L-Tyrosyl-tRNA(Tyr) + 7 L-Alanyl-tRNA(Ala) + 6 L-Arginyl-tRNA(Arg) + 9 L-Asparaginyl-tRNA(Asn) + L-Cysteinyl-tRNA(Cys) + 3 L-Glutaminyl-tRNA(Gln) + 16 Glycyl-tRNA(Gly) + L-Histidyl-tRNA(His) + 13 L-Isoleucyl-tRNA(Ile) + 15 L-Leucyl-tRNA(Leu) + 10 L-Lysine-tRNA (Lys) + 5 L-Methionyl-tRNA (Met) + 10 L-Phenylalanyl-tRNA(Phe) + 10 L-Prolyl-tRNA(Pro) + 12 L-Seryl-tRNA(Ser) + 9 L-Threonyl-tRNA(Thr) + L-Tryptophanyl-tRNA(Trp) + 19 L-Valyl-tRNA(Val) + 10 L-Aspartyl-tRNA(Asp) + 8 L-Glutamyl-tRNA(Glu) -> 690 H+ + 690 Phosphate + 345 ADP + 345 GDP + 7 tRNA(Tyr) + 7 tRNA(Ala) + 6 tRNA(Arg) + 9 tRNA(Asn) + tRNA(Cys) + 3 tRNA(Gln) + 16 tRNA(Gly) + tRNA(His) + 13 tRNA(Ile) + 15 tRNA(Leu) + 10 tRNA(Lys) + 5 tRNA(Met) + 10 tRNA(Phe) + 10 tRNA(Pro) + 12 tRNA(Ser) + 9 tRNA(Thr) + tRNA(Trp) + 19 tRNA(Val) + 10 tRNA(Asp) + 8 tRNA (Glu) + PAS_chr4_0906_peptide  (cytoplasm)

16183. r_PAS_chr4_0907_peptide_translation
   1206 H2O + 603 ATP + 603 GTP + 9 L-Tyrosyl-tRNA(Tyr) + 17 L-Alanyl-tRNA(Ala) + 15 L-Arginyl-tRNA(Arg) + 29 L-Asparaginyl-tRNA(Asn) + 5 L-Cysteinyl-tRNA(Cys) + 11 L-Glutaminyl-tRNA(Gln) + 15 Glycyl-tRNA(Gly) + 8 L-Histidyl-tRNA(His) + 25 L-Isoleucyl-tRNA(Ile) + 21 L-Leucyl-tRNA(Leu) + 22 L-Lysine-tRNA (Lys) + 2 L-Methionyl-tRNA (Met) + 16 L-Phenylalanyl-tRNA(Phe) + 8 L-Prolyl-tRNA(Pro) + 21 L-Seryl-tRNA(Ser) + 9 L-Threonyl-tRNA(Thr) + 9 L-Tryptophanyl-tRNA(Trp) + 18 L-Valyl-tRNA(Val) + 22 L-Aspartyl-tRNA(Asp) + 19 L-Glutamyl-tRNA(Glu) -> 1206 H+ + 1206 Phosphate + 603 ADP + 603 GDP + 9 tRNA(Tyr) + 17 tRNA(Ala) + 15 tRNA(Arg) + 29 tRNA(Asn) + 5 tRNA(Cys) + 11 tRNA(Gln) + 15 tRNA(Gly) + 8 tRNA(His) + 25 tRNA(Ile) + 21 tRNA(Leu) + 22 tRNA(Lys) + 2 tRNA(Met) + 16 tRNA(Phe) + 8 tRNA(Pro) + 21 tRNA(Ser) + 9 tRNA(Thr) + 9 tRNA(Trp) + 18 tRNA(Val) + 22 tRNA(Asp) + 19 tRNA (Glu) + PAS_chr4_0907_peptide  (cytoplasm)

16184. r_PAS_chr4_0912_peptide_translation
   2318 H2O + 1159 ATP + 1159 GTP + 15 L-Tyrosyl-tRNA(Tyr) + 30 L-Alanyl-tRNA(Ala) + 37 L-Arginyl-tRNA(Arg) + 35 L-Asparaginyl-tRNA(Asn) + 5 L-Cysteinyl-tRNA(Cys) + 17 L-Glutaminyl-tRNA(Gln) + 29 Glycyl-tRNA(Gly) + 18 L-Histidyl-tRNA(His) + 25 L-Isoleucyl-tRNA(Ile) + 62 L-Leucyl-tRNA(Leu) + 31 L-Lysine-tRNA (Lys) + 12 L-Methionyl-tRNA (Met) + 19 L-Phenylalanyl-tRNA(Phe) + 36 L-Prolyl-tRNA(Pro) + 71 L-Seryl-tRNA(Ser) + 32 L-Threonyl-tRNA(Thr) + 6 L-Tryptophanyl-tRNA(Trp) + 33 L-Valyl-tRNA(Val) + 33 L-Aspartyl-tRNA(Asp) + 33 L-Glutamyl-tRNA(Glu) -> 2318 H+ + 2318 Phosphate + 1159 ADP + 1159 GDP + 15 tRNA(Tyr) + 30 tRNA(Ala) + 37 tRNA(Arg) + 35 tRNA(Asn) + 5 tRNA(Cys) + 17 tRNA(Gln) + 29 tRNA(Gly) + 18 tRNA(His) + 25 tRNA(Ile) + 62 tRNA(Leu) + 31 tRNA(Lys) + 12 tRNA(Met) + 19 tRNA(Phe) + 36 tRNA(Pro) + 71 tRNA(Ser) + 32 tRNA(Thr) + 6 tRNA(Trp) + 33 tRNA(Val) + 33 tRNA(Asp) + 33 tRNA (Glu) + PAS_chr4_0912_peptide  (cytoplasm)

16185. r_PAS_chr4_0922_peptide_translation
   1002 H2O + 501 ATP + 501 GTP + 10 L-Tyrosyl-tRNA(Tyr) + 9 L-Alanyl-tRNA(Ala) + 14 L-Arginyl-tRNA(Arg) + 12 L-Asparaginyl-tRNA(Asn) + 10 L-Glutaminyl-tRNA(Gln) + 17 Glycyl-tRNA(Gly) + 8 L-Histidyl-tRNA(His) + 13 L-Isoleucyl-tRNA(Ile) + 37 L-Leucyl-tRNA(Leu) + 15 L-Lysine-tRNA (Lys) + 5 L-Methionyl-tRNA (Met) + 12 L-Phenylalanyl-tRNA(Phe) + 9 L-Prolyl-tRNA(Pro) + 14 L-Seryl-tRNA(Ser) + 13 L-Threonyl-tRNA(Thr) + 3 L-Tryptophanyl-tRNA(Trp) + 14 L-Valyl-tRNA(Val) + 18 L-Aspartyl-tRNA(Asp) + 17 L-Glutamyl-tRNA(Glu) -> 1002 H+ + 1002 Phosphate + 501 ADP + 501 GDP + 10 tRNA(Tyr) + 9 tRNA(Ala) + 14 tRNA(Arg) + 12 tRNA(Asn) + 10 tRNA(Gln) + 17 tRNA(Gly) + 8 tRNA(His) + 13 tRNA(Ile) + 37 tRNA(Leu) + 15 tRNA(Lys) + 5 tRNA(Met) + 12 tRNA(Phe) + 9 tRNA(Pro) + 14 tRNA(Ser) + 13 tRNA(Thr) + 3 tRNA(Trp) + 14 tRNA(Val) + 18 tRNA(Asp) + 17 tRNA (Glu) + PAS_chr4_0922_peptide  (cytoplasm)

16186. r_PAS_chr4_0925_peptide_translation
   550 H2O + 275 ATP + 275 GTP + 5 L-Tyrosyl-tRNA(Tyr) + 9 L-Alanyl-tRNA(Ala) + 3 L-Arginyl-tRNA(Arg) + 7 L-Asparaginyl-tRNA(Asn) + 2 L-Cysteinyl-tRNA(Cys) + 4 L-Glutaminyl-tRNA(Gln) + 8 Glycyl-tRNA(Gly) + 3 L-Histidyl-tRNA(His) + 12 L-Isoleucyl-tRNA(Ile) + 9 L-Leucyl-tRNA(Leu) + 8 L-Lysine-tRNA (Lys) + 4 L-Methionyl-tRNA (Met) + 2 L-Phenylalanyl-tRNA(Phe) + 6 L-Prolyl-tRNA(Pro) + 10 L-Seryl-tRNA(Ser) + 6 L-Threonyl-tRNA(Thr) + 9 L-Valyl-tRNA(Val) + 12 L-Aspartyl-tRNA(Asp) + 18 L-Glutamyl-tRNA(Glu) -> 550 H+ + 550 Phosphate + 275 ADP + 275 GDP + 5 tRNA(Tyr) + 9 tRNA(Ala) + 3 tRNA(Arg) + 7 tRNA(Asn) + 2 tRNA(Cys) + 4 tRNA(Gln) + 8 tRNA(Gly) + 3 tRNA(His) + 12 tRNA(Ile) + 9 tRNA(Leu) + 8 tRNA(Lys) + 4 tRNA(Met) + 2 tRNA(Phe) + 6 tRNA(Pro) + 10 tRNA(Ser) + 6 tRNA(Thr) + 9 tRNA(Val) + 12 tRNA(Asp) + 18 tRNA (Glu) + PAS_chr4_0925_peptide  (cytoplasm)

16187. r_PAS_chr4_0940_peptide_translation
   1158 H2O + 579 ATP + 579 GTP + 8 L-Tyrosyl-tRNA(Tyr) + 14 L-Alanyl-tRNA(Ala) + 14 L-Arginyl-tRNA(Arg) + 10 L-Asparaginyl-tRNA(Asn) + 4 L-Cysteinyl-tRNA(Cys) + 10 L-Glutaminyl-tRNA(Gln) + 21 Glycyl-tRNA(Gly) + 2 L-Histidyl-tRNA(His) + 20 L-Isoleucyl-tRNA(Ile) + 28 L-Leucyl-tRNA(Leu) + 21 L-Lysine-tRNA (Lys) + 7 L-Methionyl-tRNA (Met) + 12 L-Phenylalanyl-tRNA(Phe) + 17 L-Prolyl-tRNA(Pro) + 20 L-Seryl-tRNA(Ser) + 16 L-Threonyl-tRNA(Thr) + 3 L-Tryptophanyl-tRNA(Trp) + 23 L-Valyl-tRNA(Val) + 12 L-Aspartyl-tRNA(Asp) + 27 L-Glutamyl-tRNA(Glu) -> 1158 H+ + 1158 Phosphate + 579 ADP + 579 GDP + 8 tRNA(Tyr) + 14 tRNA(Ala) + 14 tRNA(Arg) + 10 tRNA(Asn) + 4 tRNA(Cys) + 10 tRNA(Gln) + 21 tRNA(Gly) + 2 tRNA(His) + 20 tRNA(Ile) + 28 tRNA(Leu) + 21 tRNA(Lys) + 7 tRNA(Met) + 12 tRNA(Phe) + 17 tRNA(Pro) + 20 tRNA(Ser) + 16 tRNA(Thr) + 3 tRNA(Trp) + 23 tRNA(Val) + 12 tRNA(Asp) + 27 tRNA (Glu) + PAS_chr4_0940_peptide  (cytoplasm)

16188. r_PAS_chr4_0953_peptide_translation
   506 H2O + 253 ATP + 253 GTP + 5 L-Tyrosyl-tRNA(Tyr) + 13 L-Alanyl-tRNA(Ala) + L-Arginyl-tRNA(Arg) + 5 L-Asparaginyl-tRNA(Asn) + 2 L-Cysteinyl-tRNA(Cys) + 2 L-Glutaminyl-tRNA(Gln) + 10 Glycyl-tRNA(Gly) + 4 L-Histidyl-tRNA(His) + 6 L-Isoleucyl-tRNA(Ile) + 11 L-Leucyl-tRNA(Leu) + 5 L-Lysine-tRNA (Lys) + 2 L-Methionyl-tRNA (Met) + 5 L-Phenylalanyl-tRNA(Phe) + 3 L-Prolyl-tRNA(Pro) + 10 L-Seryl-tRNA(Ser) + 4 L-Threonyl-tRNA(Thr) + L-Tryptophanyl-tRNA(Trp) + 12 L-Valyl-tRNA(Val) + 8 L-Aspartyl-tRNA(Asp) + 17 L-Glutamyl-tRNA(Glu) -> 506 H+ + 506 Phosphate + 253 ADP + 253 GDP + 5 tRNA(Tyr) + 13 tRNA(Ala) + tRNA(Arg) + 5 tRNA(Asn) + 2 tRNA(Cys) + 2 tRNA(Gln) + 10 tRNA(Gly) + 4 tRNA(His) + 6 tRNA(Ile) + 11 tRNA(Leu) + 5 tRNA(Lys) + 2 tRNA(Met) + 5 tRNA(Phe) + 3 tRNA(Pro) + 10 tRNA(Ser) + 4 tRNA(Thr) + tRNA(Trp) + 12 tRNA(Val) + 8 tRNA(Asp) + 17 tRNA (Glu) + PAS_chr4_0953_peptide  (cytoplasm)

16189. r_PAS_chr4_0960_peptide_translation
   962 H2O + 481 ATP + 481 GTP + 5 L-Tyrosyl-tRNA(Tyr) + 14 L-Alanyl-tRNA(Ala) + 12 L-Arginyl-tRNA(Arg) + 15 L-Asparaginyl-tRNA(Asn) + L-Cysteinyl-tRNA(Cys) + 9 L-Glutaminyl-tRNA(Gln) + 10 Glycyl-tRNA(Gly) + L-Histidyl-tRNA(His) + 20 L-Isoleucyl-tRNA(Ile) + 29 L-Leucyl-tRNA(Leu) + 22 L-Lysine-tRNA (Lys) + 5 L-Methionyl-tRNA (Met) + 8 L-Phenylalanyl-tRNA(Phe) + 6 L-Prolyl-tRNA(Pro) + 17 L-Seryl-tRNA(Ser) + 8 L-Threonyl-tRNA(Thr) + 3 L-Tryptophanyl-tRNA(Trp) + 17 L-Valyl-tRNA(Val) + 18 L-Aspartyl-tRNA(Asp) + 20 L-Glutamyl-tRNA(Glu) -> 962 H+ + 962 Phosphate + 481 ADP + 481 GDP + 5 tRNA(Tyr) + 14 tRNA(Ala) + 12 tRNA(Arg) + 15 tRNA(Asn) + tRNA(Cys) + 9 tRNA(Gln) + 10 tRNA(Gly) + tRNA(His) + 20 tRNA(Ile) + 29 tRNA(Leu) + 22 tRNA(Lys) + 5 tRNA(Met) + 8 tRNA(Phe) + 6 tRNA(Pro) + 17 tRNA(Ser) + 8 tRNA(Thr) + 3 tRNA(Trp) + 17 tRNA(Val) + 18 tRNA(Asp) + 20 tRNA (Glu) + PAS_chr4_0960_peptide  (cytoplasm)

16190. r_PAS_chr4_0968_peptide_translation
   1390 H2O + 695 ATP + 695 GTP + 8 L-Tyrosyl-tRNA(Tyr) + 13 L-Alanyl-tRNA(Ala) + 19 L-Arginyl-tRNA(Arg) + 30 L-Asparaginyl-tRNA(Asn) + 7 L-Cysteinyl-tRNA(Cys) + 13 L-Glutaminyl-tRNA(Gln) + 17 Glycyl-tRNA(Gly) + 11 L-Histidyl-tRNA(His) + 24 L-Isoleucyl-tRNA(Ile) + 46 L-Leucyl-tRNA(Leu) + 28 L-Lysine-tRNA (Lys) + 6 L-Methionyl-tRNA (Met) + 13 L-Phenylalanyl-tRNA(Phe) + 10 L-Prolyl-tRNA(Pro) + 18 L-Seryl-tRNA(Ser) + 16 L-Threonyl-tRNA(Thr) + 2 L-Tryptophanyl-tRNA(Trp) + 27 L-Valyl-tRNA(Val) + 16 L-Aspartyl-tRNA(Asp) + 23 L-Glutamyl-tRNA(Glu) -> 1390 H+ + 1390 Phosphate + 695 ADP + 695 GDP + 8 tRNA(Tyr) + 13 tRNA(Ala) + 19 tRNA(Arg) + 30 tRNA(Asn) + 7 tRNA(Cys) + 13 tRNA(Gln) + 17 tRNA(Gly) + 11 tRNA(His) + 24 tRNA(Ile) + 46 tRNA(Leu) + 28 tRNA(Lys) + 6 tRNA(Met) + 13 tRNA(Phe) + 10 tRNA(Pro) + 18 tRNA(Ser) + 16 tRNA(Thr) + 2 tRNA(Trp) + 27 tRNA(Val) + 16 tRNA(Asp) + 23 tRNA (Glu) + PAS_chr4_0968_peptide  (cytoplasm)

16191. r_PAS_chr4_0974_peptide_translation
   1546 H2O + 773 ATP + 773 GTP + 12 L-Tyrosyl-tRNA(Tyr) + 37 L-Alanyl-tRNA(Ala) + 15 L-Arginyl-tRNA(Arg) + 16 L-Asparaginyl-tRNA(Asn) + L-Cysteinyl-tRNA(Cys) + 17 L-Glutaminyl-tRNA(Gln) + 25 Glycyl-tRNA(Gly) + 11 L-Histidyl-tRNA(His) + 21 L-Isoleucyl-tRNA(Ile) + 41 L-Leucyl-tRNA(Leu) + 28 L-Lysine-tRNA (Lys) + 5 L-Methionyl-tRNA (Met) + 13 L-Phenylalanyl-tRNA(Phe) + 21 L-Prolyl-tRNA(Pro) + 30 L-Seryl-tRNA(Ser) + 15 L-Threonyl-tRNA(Thr) + 7 L-Tryptophanyl-tRNA(Trp) + 28 L-Valyl-tRNA(Val) + 28 L-Aspartyl-tRNA(Asp) + 15 L-Glutamyl-tRNA(Glu) -> 1546 H+ + 1546 Phosphate + 773 ADP + 773 GDP + 12 tRNA(Tyr) + 37 tRNA(Ala) + 15 tRNA(Arg) + 16 tRNA(Asn) + tRNA(Cys) + 17 tRNA(Gln) + 25 tRNA(Gly) + 11 tRNA(His) + 21 tRNA(Ile) + 41 tRNA(Leu) + 28 tRNA(Lys) + 5 tRNA(Met) + 13 tRNA(Phe) + 21 tRNA(Pro) + 30 tRNA(Ser) + 15 tRNA(Thr) + 7 tRNA(Trp) + 28 tRNA(Val) + 28 tRNA(Asp) + 15 tRNA (Glu) + PAS_chr4_0974_peptide  (cytoplasm)

16192. r_PAS_chr4_0988_peptide_translation
   1174 H2O + 587 ATP + 587 GTP + 13 L-Tyrosyl-tRNA(Tyr) + 30 L-Alanyl-tRNA(Ala) + 9 L-Arginyl-tRNA(Arg) + 23 L-Asparaginyl-tRNA(Asn) + 6 L-Cysteinyl-tRNA(Cys) + 7 L-Glutaminyl-tRNA(Gln) + 21 Glycyl-tRNA(Gly) + 3 L-Histidyl-tRNA(His) + 21 L-Isoleucyl-tRNA(Ile) + 19 L-Leucyl-tRNA(Leu) + 15 L-Lysine-tRNA (Lys) + 5 L-Methionyl-tRNA (Met) + 9 L-Phenylalanyl-tRNA(Phe) + 11 L-Prolyl-tRNA(Pro) + 29 L-Seryl-tRNA(Ser) + 14 L-Threonyl-tRNA(Thr) + 5 L-Tryptophanyl-tRNA(Trp) + 25 L-Valyl-tRNA(Val) + 14 L-Aspartyl-tRNA(Asp) + 14 L-Glutamyl-tRNA(Glu) -> 1174 H+ + 1174 Phosphate + 587 ADP + 587 GDP + 13 tRNA(Tyr) + 30 tRNA(Ala) + 9 tRNA(Arg) + 23 tRNA(Asn) + 6 tRNA(Cys) + 7 tRNA(Gln) + 21 tRNA(Gly) + 3 tRNA(His) + 21 tRNA(Ile) + 19 tRNA(Leu) + 15 tRNA(Lys) + 5 tRNA(Met) + 9 tRNA(Phe) + 11 tRNA(Pro) + 29 tRNA(Ser) + 14 tRNA(Thr) + 5 tRNA(Trp) + 25 tRNA(Val) + 14 tRNA(Asp) + 14 tRNA (Glu) + PAS_chr4_0988_peptide  (cytoplasm)

16193. r_PAS_chr4_0990_peptide_translation
   1830 H2O + 915 ATP + 915 GTP + 13 L-Tyrosyl-tRNA(Tyr) + 24 L-Alanyl-tRNA(Ala) + 8 L-Arginyl-tRNA(Arg) + 36 L-Asparaginyl-tRNA(Asn) + L-Cysteinyl-tRNA(Cys) + 15 L-Glutaminyl-tRNA(Gln) + 9 Glycyl-tRNA(Gly) + 8 L-Histidyl-tRNA(His) + 26 L-Isoleucyl-tRNA(Ile) + 80 L-Leucyl-tRNA(Leu) + 43 L-Lysine-tRNA (Lys) + 3 L-Methionyl-tRNA (Met) + 15 L-Phenylalanyl-tRNA(Phe) + 12 L-Prolyl-tRNA(Pro) + 31 L-Seryl-tRNA(Ser) + 26 L-Threonyl-tRNA(Thr) + 8 L-Tryptophanyl-tRNA(Trp) + 37 L-Valyl-tRNA(Val) + 31 L-Aspartyl-tRNA(Asp) + 31 L-Glutamyl-tRNA(Glu) -> 1830 H+ + 1830 Phosphate + 915 ADP + 915 GDP + 13 tRNA(Tyr) + 24 tRNA(Ala) + 8 tRNA(Arg) + 36 tRNA(Asn) + tRNA(Cys) + 15 tRNA(Gln) + 9 tRNA(Gly) + 8 tRNA(His) + 26 tRNA(Ile) + 80 tRNA(Leu) + 43 tRNA(Lys) + 3 tRNA(Met) + 15 tRNA(Phe) + 12 tRNA(Pro) + 31 tRNA(Ser) + 26 tRNA(Thr) + 8 tRNA(Trp) + 37 tRNA(Val) + 31 tRNA(Asp) + 31 tRNA (Glu) + PAS_chr4_0990_peptide  (cytoplasm)

16194. r_PAS_chr4_0994_peptide_translation
   2306 H2O + 1153 ATP + 1153 GTP + 18 L-Tyrosyl-tRNA(Tyr) + 30 L-Alanyl-tRNA(Ala) + 28 L-Arginyl-tRNA(Arg) + 21 L-Asparaginyl-tRNA(Asn) + 9 L-Cysteinyl-tRNA(Cys) + 19 L-Glutaminyl-tRNA(Gln) + 48 Glycyl-tRNA(Gly) + 20 L-Histidyl-tRNA(His) + 36 L-Isoleucyl-tRNA(Ile) + 60 L-Leucyl-tRNA(Leu) + 32 L-Lysine-tRNA (Lys) + 14 L-Methionyl-tRNA (Met) + 15 L-Phenylalanyl-tRNA(Phe) + 21 L-Prolyl-tRNA(Pro) + 47 L-Seryl-tRNA(Ser) + 28 L-Threonyl-tRNA(Thr) + 6 L-Tryptophanyl-tRNA(Trp) + 49 L-Valyl-tRNA(Val) + 33 L-Aspartyl-tRNA(Asp) + 42 L-Glutamyl-tRNA(Glu) -> 2306 H+ + 2306 Phosphate + 1153 ADP + 1153 GDP + 18 tRNA(Tyr) + 30 tRNA(Ala) + 28 tRNA(Arg) + 21 tRNA(Asn) + 9 tRNA(Cys) + 19 tRNA(Gln) + 48 tRNA(Gly) + 20 tRNA(His) + 36 tRNA(Ile) + 60 tRNA(Leu) + 32 tRNA(Lys) + 14 tRNA(Met) + 15 tRNA(Phe) + 21 tRNA(Pro) + 47 tRNA(Ser) + 28 tRNA(Thr) + 6 tRNA(Trp) + 49 tRNA(Val) + 33 tRNA(Asp) + 42 tRNA (Glu) + PAS_chr4_0994_peptide  (cytoplasm)

16195. r_PAS_chr4_0996_peptide_translation
   722 H2O + 361 ATP + 361 GTP + 7 L-Tyrosyl-tRNA(Tyr) + 11 L-Alanyl-tRNA(Ala) + 6 L-Arginyl-tRNA(Arg) + 6 L-Asparaginyl-tRNA(Asn) + 2 L-Cysteinyl-tRNA(Cys) + 6 L-Glutaminyl-tRNA(Gln) + 14 Glycyl-tRNA(Gly) + 5 L-Histidyl-tRNA(His) + 15 L-Isoleucyl-tRNA(Ile) + 12 L-Leucyl-tRNA(Leu) + 14 L-Lysine-tRNA (Lys) + 4 L-Methionyl-tRNA (Met) + 9 L-Phenylalanyl-tRNA(Phe) + 12 L-Prolyl-tRNA(Pro) + 8 L-Seryl-tRNA(Ser) + 10 L-Threonyl-tRNA(Thr) + 2 L-Tryptophanyl-tRNA(Trp) + 13 L-Valyl-tRNA(Val) + 11 L-Aspartyl-tRNA(Asp) + 13 L-Glutamyl-tRNA(Glu) -> 722 H+ + 722 Phosphate + 361 ADP + 361 GDP + 7 tRNA(Tyr) + 11 tRNA(Ala) + 6 tRNA(Arg) + 6 tRNA(Asn) + 2 tRNA(Cys) + 6 tRNA(Gln) + 14 tRNA(Gly) + 5 tRNA(His) + 15 tRNA(Ile) + 12 tRNA(Leu) + 14 tRNA(Lys) + 4 tRNA(Met) + 9 tRNA(Phe) + 12 tRNA(Pro) + 8 tRNA(Ser) + 10 tRNA(Thr) + 2 tRNA(Trp) + 13 tRNA(Val) + 11 tRNA(Asp) + 13 tRNA (Glu) + PAS_chr4_0996_peptide  (cytoplasm)

16196. sec_Sgt2_Get4_Get5_complex_formation
   PAS_chr1-4_0113_folding + PAS_chr3_0280_folding + PAS_chr2-1_0076_folding -> sec_Sgt2_Get4_Get5_complex  (cytoplasm)

16197. sec_Sec12p_Sar1p_Sec23p_Sec24p_Emp24p_Erp1p_Erp2p_Erv25p_Bos1p_Bet1p_complex_formation
   PAS_chr4_0606_folding [endoplasmic reticulum membrane] + PAS_chr1-1_0180_folding [cytoplasm] + PAS_chr4_0600_folding [cytoplasm] + PAS_chr3_0614_folding [cytoplasm] + PAS_chr2-1_0633_folding [endoplasmic reticulum membrane] + PAS_chr2-1_0564_folding [endoplasmic reticulum membrane] + PAS_chr3_0685_folding [endoplasmic reticulum membrane] + PAS_chr3_1259_folding [endoplasmic reticulum membrane] + PAS_chr1-3_0161_folding [endoplasmic reticulum membrane] + PAS_chr2-2_0453_folding [Golgi membrane] -> sec_Sec12p_Sar1p_Sec23p_Sec24p_Emp24p_Erp1p_Erp2p_Erv25p_Bos1p_Bet1p_complex [endoplasmic reticulum membrane]

16198. sec_Sec12p_Sar1p_Shl23p_Lst1p_Emp24p_Erp1p_Erp2p_Erv25p_Bos1p_Bet1p_complex_formation
   PAS_chr4_0606_folding [endoplasmic reticulum membrane] + PAS_chr1-1_0180_folding [cytoplasm] + PAS_chr2-1_0633_folding [endoplasmic reticulum membrane] + PAS_chr2-1_0564_folding [endoplasmic reticulum membrane] + PAS_chr3_0685_folding [endoplasmic reticulum membrane] + PAS_chr3_1259_folding [endoplasmic reticulum membrane] + PAS_chr1-3_0161_folding [endoplasmic reticulum membrane] + PAS_chr2-2_0453_folding [Golgi membrane] + PAS_chr1-1_0048_folding [cytoplasm] + PAS_chr4_0484_folding [cytoplasm] -> sec_Sec12p_Sar1p_Shl23p_Lst1p_Emp24p_Erp1p_Erp2p_Erv25p_Bos1p_Bet1p_complex [endoplasmic reticulum membrane]

16199. AT250_GQ_6805290 signal peptide recognition (AT250_GQ_6805290_co_translation_TC_sec_SRPC_complex)
   AT250_GQ_6805290_peptide -> AT250_GQ_6805290_translocate_1  (cytoplasm)

16200. AT250_GQ_6805290 signal peptide recognition (AT250_GQ_6805290_co_translation_TC_sec_SRC_complex)
   AT250_GQ_6805290_translocate_1 -> AT250_GQ_6805290_translocate_2  (cytoplasm)

16201. Biding of AT250_GQ_6805290-SRPC-SRC to the translocator SEC61C SRCPC and SRC dissociation (AT250_GQ_6805290_co_translation_TC_sec_SEC61C_complex)
   2 H2O + 2 GTP + AT250_GQ_6805290_translocate_2 -> H+ + 2 Phosphate + 2 GDP + AT250_GQ_6805290_translocate_3  (cytoplasm)

16202. Biding of AT250_GQ_6805290-SRPC-SRC to the translocator SEC61C alternative SRCPC and SRC dissociation (AT250_GQ_6805290_co_translation_TC_sec_SSH1C_complex)
   2 H2O + 2 GTP + AT250_GQ_6805290_translocate_2 -> H+ + 2 Phosphate + 2 GDP + AT250_GQ_6805290_translocate_3  (cytoplasm)

16203. AT250_GQ_6805290_ERNG_NG_OSTC_complex ER N-glycosylation (AT250_GQ_6805290_ERNG_NG_sec_OSTC_complex)
   8 (Glc)3(GlcNAc)2(Man)9(PP-Dol)1 + AT250_GQ_6805290 -> 8 Dolichyl phosphate + AT250_GQ_6805290_G3M9  (endoplasmic reticulum)

16204. AT250_GQ_6805290_ERNG_FLI_NG_Cwh41p_complex ER Glycan trimming I (AT250_GQ_6805290_ERNG_FLI_NG_sec_Cwh41p_complex)
   8 H2O + AT250_GQ_6805290_G3M9 -> 8 D-Glucose + AT250_GQ_6805290_G2M9  (endoplasmic reticulum)

16205. AT250_GQ_6805290_ERNG_FLII_NG_Rot2p_complex ER Glycan trimming II (AT250_GQ_6805290_ERNG_FLII_NG_sec_Rot2p_complex)
   8 H2O + AT250_GQ_6805290_G2M9 -> 8 D-Glucose + AT250_GQ_6805290_G1M9  (endoplasmic reticulum)

16206. AT250_GQ_6805290_ERNG_FLIII_NG_Rot2p_complex ER Glycan trimming III (AT250_GQ_6805290_ERNG_FLIII_NG_sec_Rot2p_complex)
   8 H2O + AT250_GQ_6805290_G1M9 -> 8 D-Glucose + AT250_GQ_6805290_M9  (endoplasmic reticulum)

16207. AT250_GQ_6805290_ERNG_FLIV_NG_Mns1p_complex ER demanosylation I (AT250_GQ_6805290_ERNG_FLIV_NG_sec_Mns1p_complex)
   8 H2O + AT250_GQ_6805290_M9 -> 8 D-Mannose + AT250_GQ_6805290_M8  (endoplasmic reticulum)

16208. AT250_GQ_6805290_M8_COPII_TransM_ERGL1B_sec_Sec12p_Sar1p_Sec23p_Sec24p_Bet1p_Bos1p_complex Pre budding complex forming for soluble proteins (AT250_GQ_6805290_COPII_TransM_ERGL1B_sec_Sec12p_Sar1p_Sec23p_Sec24p_Bet1p_Bos1p_complex)
   H2O + GTP + AT250_GQ_6805290_M8 -> Phosphate + H+ + GDP + AT250_GQ_6805290_M8_COP_coated  (endoplasmic reticulum)

16209. AT250_GQ_6805290_M8_COPII_TransM_ERGL1B_sec_Sec12p_Sar1p_Shl23p_Lst1p_Bet1p_Bos1p_complex Pre budding complex forming for soluble proteins (AT250_GQ_6805290_COPII_TransM_ERGL1B_sec_Sec12p_Sar1p_Shl23p_Lst1p_Bet1p_Bos1p_complex)
   H2O + GTP + AT250_GQ_6805290_M8 -> Phosphate + H+ + GDP + AT250_GQ_6805290_M8_COP_coated  (endoplasmic reticulum)

16210. AT250 GQ 6805290 M9 ERAD misfold sec Kar2p complex (AT250_GQ_6805290_misfold_ERAD_sec_Kar2p_complex)
   21 ATP + 21 H2O + AT250_GQ_6805290_M9 -> 21 ADP + 21 Phosphate + 21 H+ + AT250_GQ_6805290_M9_misf  (endoplasmic reticulum)

16211. AT250 GQ 6805290 M9 ERAD2B (AT250_GQ_6805290_ERAD2B)
   AT250_GQ_6805290_M9_misf -> AT250_GQ_6805290_M9_misf_G1  (endoplasmic reticulum)

16212. AT250_GQ_6805290_M9_ER demanosylation_s_ERAD3A_sec_Mns1p_complex (AT250_GQ_6805290_ERAD3A_sec_Mns1p_complex)
   8 H2O + AT250_GQ_6805290_M9_misf_G1 -> 8 D-Mannose + AT250_GQ_6805290_M9_misf_G2  (endoplasmic reticulum)

16213. AT250_GQ_6805290_M9_ERNG_FL_NG_Htm1p_Pdi1P complex ER demanosylation (AT250_GQ_6805290_ERAD4A_sec_Mnl1p_Pdi1p_complex)
   8 H2O + AT250_GQ_6805290_M9_misf_G2 -> 8 D-Mannose + AT250_GQ_6805290_M9_misf_G3  (endoplasmic reticulum)

16214. AT250 GQ 6805290 M9 GPImisfoldII (AT250_GQ_6805290_ERAD5B)
   AT250_GQ_6805290_M9_misf_G3 -> AT250_GQ_6805290_M9_misf_G4  (endoplasmic reticulum)

16215. AT250 GQ 6805290 M9 sec Ubc6p Ubc7p Hrd1p Hrd3p Der1p complex (AT250_GQ_6805290_ERADM_sec_Ubc6p_Ubc7p_Hrd1p_Hrd3p_Der1p_complex)
   AT250_GQ_6805290_M9_misf_G4 -> AT250_GQ_6805290_M9_misf_G5  (endoplasmic reticulum)

16216. AT250 GQ 6805290 M9 ERADM2 sec Ubc6p Ubc7p Doa10p complex (AT250_GQ_6805290_ERADM2_sec_Ubc6p_Ubc7p_Doa10p_complex)
   AT250_GQ_6805290_M9_misf_G4 -> AT250_GQ_6805290_M9_misf_G5  (endoplasmic reticulum)

16217. AT250 GQ 6805290 M9 cycle accumulation (AT250_GQ_6805290_cycle_accumulation)
   AT250_GQ_6805290_M9_misf -> AT250_GQ_6805290_M9_misf2  (endoplasmic reticulum)

16218. AT250 GQ 6805290 M9 cycle accumulation sec acc kar2p complex (AT250_GQ_6805290_cycle_accumulation_sec_acc_Kar2p_complex)
   210 ATP + 210 H2O + AT250_GQ_6805290_M9_misf2 -> 210 ADP + 210 Phosphate + 210 H+ + AT250_GQ_6805290_M9_misfolding_acc  (endoplasmic reticulum)

16219. PAS_FragB_0027_Post_translation_PSTA_sec_RAC_complex
   PAS_FragB_0027_peptide -> PAS_FragB_0027_translocate_1  (cytoplasm)

16220. PAS_FragB_0027_Post_translation_PSTA_sec_Ssa1_Ydj1_Snl1_complex
   H2O + ATP + PAS_FragB_0027_translocate_1 -> H+ + Phosphate + ADP + PAS_FragB_0027_translocate_2  (cytoplasm)

16221. PAS_FragB_0027_Post_translation_PSTA_sec_SEC61SEC63C_complex
   PAS_FragB_0027_translocate_2 -> PAS_FragB_0027_translocate_3  (cytoplasm)

16222. PAS_FragB_0027_ERNG_NG_OSTC_complex ER N-glycosylation (PAS_FragB_0027_ERNG_NG_sec_OSTC_complex)
   (Glc)3(GlcNAc)2(Man)9(PP-Dol)1 + PAS_FragB_0027 -> Dolichyl phosphate + PAS_FragB_0027_G3M9  (endoplasmic reticulum)

16223. PAS_FragB_0027_ERNG_FLI_NG_Cwh41p_complex ER Glycan trimming I (PAS_FragB_0027_ERNG_FLI_NG_sec_Cwh41p_complex)
   H2O + PAS_FragB_0027_G3M9 -> D-Glucose + PAS_FragB_0027_G2M9  (endoplasmic reticulum)

16224. PAS_FragB_0027_ERNG_FLII_NG_Rot2p_complex ER Glycan trimming II (PAS_FragB_0027_ERNG_FLII_NG_sec_Rot2p_complex)
   H2O + PAS_FragB_0027_G2M9 -> D-Glucose + PAS_FragB_0027_G1M9  (endoplasmic reticulum)

16225. PAS_FragB_0027_ERNG_FLIII_NG_Rot2p_complex ER Glycan trimming III (PAS_FragB_0027_ERNG_FLIII_NG_sec_Rot2p_complex)
   H2O + PAS_FragB_0027_G1M9 -> D-Glucose + PAS_FragB_0027_M9  (endoplasmic reticulum)

16226. PAS_FragB_0027_ERNG_FLIV_NG_Mns1p_complex ER demanosylation I (PAS_FragB_0027_ERNG_FLIV_NG_sec_Mns1p_complex)
   H2O + PAS_FragB_0027_M9 -> D-Mannose + PAS_FragB_0027_M8  (endoplasmic reticulum)

16227. PAS_FragB_0027_M8_s_COPII_normal_ERGL1A_sec_Sec12p_Sar1p_Sec23p_Sec24p_Erv29p_Bet1p_Bos1p_complex Pre budding complex forming for soluble proteins (PAS_FragB_0027_COPII_normal_ERGL1A_sec_Sec12p_Sar1p_Sec23p_Sec24p_Erv29p_Bet1p_Bos1p_complex)
   H2O + GTP + PAS_FragB_0027_M8 -> Phosphate + H+ + GDP + PAS_FragB_0027_M8_COP_coated  (endoplasmic reticulum)

16228. PAS_FragB_0027_M8_s_COPII_normal_ERGL1A_sec_Sec12p_Sar1p_Shl23p_Lst1p_Erv29p_Bet1p_Bos1p_complex Pre budding complex forming for soluble proteins (PAS_FragB_0027_COPII_normal_ERGL1A_sec_Sec12p_Sar1p_Shl23p_Lst1p_Erv29p_Bet1p_Bos1p_complex)
   H2O + GTP + PAS_FragB_0027_M8 -> Phosphate + H+ + GDP + PAS_FragB_0027_M8_COP_coated  (endoplasmic reticulum)

16229. PAS FragB 0027 M9 ERAD misfold sec Kar2p complex (PAS_FragB_0027_misfold_ERAD_sec_Kar2p_complex)
   23 ATP + 23 H2O + PAS_FragB_0027_M9 -> 23 ADP + 23 Phosphate + 23 H+ + PAS_FragB_0027_M9_misf  (endoplasmic reticulum)

16230. PAS FragB 0027 M9 ERAD2B (PAS_FragB_0027_ERAD2B)
   PAS_FragB_0027_M9_misf -> PAS_FragB_0027_M9_misf_G1  (endoplasmic reticulum)

16231. PAS_FragB_0027_M9_ER demanosylation_s_ERAD3A_sec_Mns1p_complex (PAS_FragB_0027_ERAD3A_sec_Mns1p_complex)
   H2O + PAS_FragB_0027_M9_misf_G1 -> D-Mannose + PAS_FragB_0027_M9_misf_G2  (endoplasmic reticulum)

16232. PAS_FragB_0027_M9_ERNG_FL_NG_Htm1p_Pdi1P complex ER demanosylation (PAS_FragB_0027_ERAD4A_sec_Mnl1p_Pdi1p_complex)
   H2O + PAS_FragB_0027_M9_misf_G2 -> D-Mannose + PAS_FragB_0027_M9_misf_G3  (endoplasmic reticulum)

16233. PAS FragB 0027 M9 GPImisfoldII (PAS_FragB_0027_ERAD5B)
   PAS_FragB_0027_M9_misf_G3 -> PAS_FragB_0027_M9_misf_G4  (endoplasmic reticulum)

16234. PAS_FragB_0027_M9_Survaliancecplx formation of misfoled protein_Yos9p_Hrd3p_Hrd1p_Usa1p_Der1p (PAS_FragB_0027_ERADL_sec_Ubc6p_Ubc7p_Yos9p_Hrd1p_Hrd3p_Der1p_Usa1p_complex)
   PAS_FragB_0027_M9_misf_G4 -> PAS_FragB_0027_M9_misf_G5  (endoplasmic reticulum)

16235. PAS FragB 0027 M9 cycle accumulation (PAS_FragB_0027_cycle_accumulation)
   PAS_FragB_0027_M9_misf -> PAS_FragB_0027_M9_misf2  (endoplasmic reticulum)

16236. PAS FragB 0027 M9 cycle accumulation sec acc kar2p complex (PAS_FragB_0027_cycle_accumulation_sec_acc_Kar2p_complex)
   230 ATP + 230 H2O + PAS_FragB_0027_M9_misf2 -> 230 ADP + 230 Phosphate + 230 H+ + PAS_FragB_0027_M9_misfolding_acc  (endoplasmic reticulum)

16237. PAS_FragB_0049 folding into c (PAS_FragB_0049_folding_c)
   PAS_FragB_0049_peptide -> PAS_FragB_0049_folding  (cytoplasm)

16238. PAS_FragB_0049 Misfolding (PAS_FragB_0049_misfold_c)
   PAS_FragB_0049_folding -> PAS_FragB_0049_misfolding  (cytoplasm)

16239. PAS_FragB_0049 Misfolding (PAS_FragB_0049_degradation_misfolding_c)
   PAS_FragB_0049_misfolding -> PAS_FragB_0049_subunit  (cytoplasm)

16240. r_PAS_FragB_0049_subunit_degradation
   971 H2O + 971 ATP + PAS_FragB_0049_subunit -> 971 H+ + 971 Phosphate + 50 L-Glutamine + 50 L-Glutamate + 971 ADP + 12 L-Methionine + 82 L-Serine + 41 L-Alanine + 47 L-Aspartate + 25 Glycine + 35 L-Asparagine + 33 L-Arginine + 4 L-Tryptophan + 17 L-Phenylalanine + 39 L-Lysine + 35 L-Tyrosine + 37 L-Threonine + 9 L-Cysteine + 51 L-Leucine + 25 L-Histidine + 39 L-Valine + 76 L-Proline + 41 L-Isoleucine  (cytoplasm)

16241. PAS_FragB_0071_Post_translation_PSTA_sec_RAC_complex
   PAS_FragB_0071_peptide -> PAS_FragB_0071_translocate_1  (cytoplasm)